# De Novo Triacylglycerol Biosynthesis TG(i-21:0/i-20:0/19:0) (SMP0164953)

Organism: Bos taurus
Category: Metabolite Pathway / Metabolic
Propagated by homology from SMP0041470

## Description
A triglyceride (TG, triacylglycerol, TAG, or triacylglyceride) is an ester derived from glycerol and three fatty acids. Triglycerides are the main constituents of body fat in humans and other animals, as well as vegetable fat. They are also present in the blood to enable the bidirectional transference of adipose fat and blood glucose from the liver, and are a major component of human skin oils. (Wikipedia) De novo biosynthesis of triglycerides is also known as the phosphatidic acid pathway, and it is mainly associated with the liver and adipose tissue. All membrane-localized enzymes are coloured dark green in the image. First, dihydroxyacetone phosphate (or glycerone phosphate) from glycolysis is used by the cytosolic enzyme glycerol-3-phosphate dehydrogenase [NAD(+)] to synthesize sn-glycerol 3-phosphate. Second, the mitochondrial outer membrane enzyme glycerol-3-phosphate acyltransferase esterifies an acyl-group to the sn-1 position of sn-glycerol 3-phosphate to form 1-acyl-sn-glycerol 3-phosphate (lysophosphatidic acid or LPA). The next three steps are localized to the endoplasmic reticulum membrane. The enzyme 1-acyl-sn-glycerol-3-phosphate acyltransferase converts LPA into phosphatidic acid (1,2-diacyl-sn-glycerol 3-phosphate) by esterifying an acyl-group to the sn-2 position of the glycerol backbone. Next, magnesium-dependent phosphatidate phosphatase catalyzes the conversion of phosphatidic acid into diacylglycerol. Last, the enzyme diacylglycerol O-acyltransferase synthesizes triacylglycerol from diacylglycerol and a fatty acyl-CoA.

## Reactions among these elements
1. Dihydroxyacetone phosphate + NADH => Glycerol 3-phosphate + NAD; enzyme: Glycerol-3-phosphate dehydrogenase [NAD(+)], cytoplasmic (GPD1)
2. Isoheneicosanoyl-CoA + Glycerol 3-phosphate => Coenzyme A + LysoPA(i-21:0/0:0); enzyme: Glycerol-3-phosphate acyltransferase (GNPAT)
3. LysoPA(i-21:0/0:0) + Isoeicosanoyl-CoA => Coenzyme A + PA(i-21:0/i-20:0); enzyme: 1-Acyl-sn-glycerol-3-phosphate acyltransferase
4. PA(i-21:0/i-20:0) + Water => DG(i-21:0/i-20:0/0:0) + Phosphate; enzyme: Phosphatidate phosphatase
5. DG(i-21:0/i-20:0/0:0) + Nonadecanoyl-CoA => TG(i-21:0/i-20:0/19:0) + Coenzyme A; enzyme: Diacylglycerol O-acyltransferase

## Proteins
Glycerol-3-phosphate dehydrogenase [NAD(+)], cytoplasmic (GPD1, Q5EA88)

## Metabolites
Coenzyme A; DG(i-21:0/i-20:0/0:0); Dihydroxyacetone phosphate; Glycerol 3-phosphate; Hydrogen Ion; Isoeicosanoyl-CoA; Isoheneicosanoyl-CoA; LysoPA(i-21:0/0:0); NAD; NADH; Nonadecanoyl-CoA; PA(i-21:0/i-20:0); Phosphate; TG(i-21:0/i-20:0/19:0); Water

## References
PMID 16305752, PMID 16276094, PMID 11860120, PMID 19393038, PMID 11827942, PMID 12077321